Lipoic acid metabolism - Nocardioides sp. LMS-CY
KEGG pathway nocl00785
Organism: Nocardioides sp. LMS-CY (Prokaryotes > Bacteria > Actinomycetota > Nocardioides)
Projected from a reference pathway through KEGG orthologs, so not all of it need apply to this organism.
Only part of this genome's gene assignments is listed here.
Class: Metabolism > Metabolism of cofactors and vitamins

## Lipoic acid biosynthesis, plants and bacteria, octanoyl-ACP => dihydrolipoyl-E2/H (module M00881, complete in this genome)
(1) Octanoyl-[acp] => [Lipoyl-carrier protein E2]-N6-octanoyl-L-lysine. Octanoyl-[acp] + Lipoyl-carrier protein E2 <=> [Lipoyl-carrier protein E2]-N6-octanoyl-L-lysine + Acyl-carrier protein (R12427, EC 2.3.1.181). Catalysed by lipoyl(octanoyl) transferase: lipB (KM427_15720).
(2) [Lipoyl-carrier protein E2]-N6-octanoyl-L-lysine => Enzyme N6-(dihydrolipoyl)lysine. [Lipoyl-carrier protein E2]-N6-octanoyl-L-lysine + [Fe-S] cluster scaffold protein carrying a [4Fe-4S]2+ cluster + 2 S-Adenosyl-L-methionine + 2 Reduced [2Fe-2S] ferredoxin + 8 H+ <=> Enzyme N6-(dihydrolipoyl)lysine + [Fe-S] cluster scaffold protein + 2 Hydrogen sulfide + 4 Fe2+ + 2 L-Methionine + 2 5'-Deoxyadenosine + 2 Oxidized [2Fe-2S] ferredoxin (R12423, EC 2.8.1.8). Catalysed by lipoyl synthase: lipA (KM427_00720), lipA (KM427_15780).
(3) From the substrate of step 1: Octanoyl-[acp] => [Glycine cleavage system H]-N6-octanoyl-L-lysine. Octanoyl-[acp] + Glycine cleavage system H <=> [Glycine cleavage system H]-N6-octanoyl-L-lysine + Acyl-carrier protein (R12428, EC 2.3.1.181). Catalysed by lipoyl(octanoyl) transferase: lipB.
(4) [Glycine cleavage system H]-N6-octanoyl-L-lysine => Dihydrolipoylprotein. [Glycine cleavage system H]-N6-octanoyl-L-lysine + [Fe-S] cluster scaffold protein carrying a [4Fe-4S]2+ cluster + 2 S-Adenosyl-L-methionine + 2 Reduced [2Fe-2S] ferredoxin + 8 H+ <=> Dihydrolipoylprotein + [Fe-S] cluster scaffold protein + 2 Hydrogen sulfide + 4 Fe2+ + 2 L-Methionine + 2 5'-Deoxyadenosine + 2 Oxidized [2Fe-2S] ferredoxin (R12424, EC 2.8.1.8). Catalysed by lipoyl synthase: lipA.

## Glycine cleavage system (module M00621, complete in this genome)
(1) Glycine + Lipoylprotein <=> [Protein]-S8-aminomethyldihydrolipoyllysine + CO2 (R03425, EC 1.4.4.2). Catalysed by glycine cleavage system P protein (glycine dehydrogenase): gcvP (KM427_00700), gcvP (KM427_12845).
(2) [Protein]-S8-aminomethyldihydrolipoyllysine + Tetrahydrofolate <=> Dihydrolipoylprotein + 5,10-Methylenetetrahydrofolate + Ammonia (R04125, EC 2.1.2.10). Catalysed by glycine cleavage system T protein (aminomethyltransferase): gcvT (KM427_00705), gcvT (KM427_15685).
(3) Dihydrolipoylprotein <=> Lipoylprotein. Dihydrolipoylprotein + NAD+ <=> Lipoylprotein + NADH + H+ (R03815, EC 1.8.1.4). Catalysed by dihydrolipoyl dehydrogenase: lpdA (KM427_15700), lpdA (KM427_15950), lpdA (KM427_19520).
(4) From the substrate of step 2: Glycine + Tetrahydrofolate => Ammonia + 5,10-Methylenetetrahydrofolate. Glycine + Tetrahydrofolate + NAD+ <=> 5,10-Methylenetetrahydrofolate + Ammonia + CO2 + NADH + H+ (R01221, EC 1.4.1.27). Catalysed by glycine cleavage system P protein (glycine dehydrogenase): gcvP; dihydrolipoyl dehydrogenase: lpdA; glycine cleavage system T protein (aminomethyltransferase): gcvT; glycine cleavage system H protein: gcvH (KM427_00710), gcvH (KM427_12820).

## Further reactions
* [Dihydrolipoyllysine-residue acetyltransferase] S-acetyldihydrolipoyllysine => Acetyl-CoA + Enzyme N6-(dihydrolipoyl)lysine. Acetyl-CoA + Enzyme N6-(dihydrolipoyl)lysine <=> CoA + [Dihydrolipoyllysine-residue acetyltransferase] S-acetyldihydrolipoyllysine (R02569, EC 2.3.1.12). Catalysed by pyruvate dehydrogenase E2 component (dihydrolipoyllysine-residue acetyltransferase): KM427_15365.
* Enzyme N6-(dihydrolipoyl)lysine <=> Enzyme N6-(lipoyl)lysine. Enzyme N6-(dihydrolipoyl)lysine + NAD+ <=> Enzyme N6-(lipoyl)lysine + NADH + H+ (R07618, EC 1.8.1.4). Catalysed by dihydrolipoyl dehydrogenase: lpdA.
* Links Thiamin diphosphate + 3-Methyl-2-oxobutanoic acid and 2-Methyl-1-hydroxypropyl-ThPP. 3-Methyl-2-oxobutanoic acid + Thiamin diphosphate <=> 2-Methyl-1-hydroxypropyl-ThPP + CO2 (R07599, EC 1.2.4.4). Catalysed by 2-oxoisovalerate dehydrogenase E1 component subunit alpha: pdhA (KM427_24285); 2-oxoisovalerate dehydrogenase E1 component subunit beta: KM427_24280.
* Links 2-Methyl-1-hydroxypropyl-ThPP + Enzyme N6-(lipoyl)lysine and Thiamin diphosphate + [Dihydrolipoyllysine-residue (2-methylpropanoyl)transferase] S-(2-methylpropanoyl)dihydrolipoyllysine. 2-Methyl-1-hydroxypropyl-ThPP + Enzyme N6-(lipoyl)lysine <=> [Dihydrolipoyllysine-residue (2-methylpropanoyl)transferase] S-(2-methylpropanoyl)dihydrolipoyllysine + Thiamin diphosphate (R07600, EC 1.2.4.4). Catalysed by 2-oxoisovalerate dehydrogenase E1 component subunit alpha: pdhA; 2-oxoisovalerate dehydrogenase E1 component subunit beta: KM427_24280.
* Links Thiamin diphosphate + 4-Methyl-2-oxopentanoate and 3-Methyl-1-hydroxybutyl-ThPP. 4-Methyl-2-oxopentanoate + Thiamin diphosphate <=> 3-Methyl-1-hydroxybutyl-ThPP + CO2 (R07601, EC 1.2.4.4). Catalysed by 2-oxoisovalerate dehydrogenase E1 component subunit alpha: pdhA; 2-oxoisovalerate dehydrogenase E1 component subunit beta: KM427_24280.
* Links 3-Methyl-1-hydroxybutyl-ThPP + Enzyme N6-(lipoyl)lysine and Thiamin diphosphate + [Dihydrolipoyllysine-residue (2-methylpropanoyl)transferase] S-(3-methylbutanoyl)dihydrolipoyllysine. 3-Methyl-1-hydroxybutyl-ThPP + Enzyme N6-(lipoyl)lysine <=> [Dihydrolipoyllysine-residue (2-methylpropanoyl)transferase] S-(3-methylbutanoyl)dihydrolipoyllysine + Thiamin diphosphate (R07602, EC 1.2.4.4). Catalysed by 2-oxoisovalerate dehydrogenase E1 component subunit alpha: pdhA; 2-oxoisovalerate dehydrogenase E1 component subunit beta: KM427_24280.
* Links Thiamin diphosphate + (S)-3-Methyl-2-oxopentanoic acid and 2-Methyl-1-hydroxybutyl-ThPP. (S)-3-Methyl-2-oxopentanoic acid + Thiamin diphosphate <=> 2-Methyl-1-hydroxybutyl-ThPP + CO2 (R07603, EC 1.2.4.4). Catalysed by 2-oxoisovalerate dehydrogenase E1 component subunit alpha: pdhA; 2-oxoisovalerate dehydrogenase E1 component subunit beta: KM427_24280.
* Links 2-Methyl-1-hydroxybutyl-ThPP + Enzyme N6-(lipoyl)lysine and Thiamin diphosphate + [Dihydrolipoyllysine-residue (2-methylpropanoyl)transferase] S-(2-methylbutanoyl)dihydrolipoyllysine. 2-Methyl-1-hydroxybutyl-ThPP + Enzyme N6-(lipoyl)lysine <=> [Dihydrolipoyllysine-residue (2-methylpropanoyl)transferase] S-(2-methylbutanoyl)dihydrolipoyllysine + Thiamin diphosphate (R07604, EC 1.2.4.4). Catalysed by 2-oxoisovalerate dehydrogenase E1 component subunit alpha: pdhA; 2-oxoisovalerate dehydrogenase E1 component subunit beta: KM427_24280.

## Modules complete in this genome
* Glycine cleavage system (M00621)
* Lipoic acid biosynthesis, plants and bacteria, octanoyl-ACP => dihydrolipoyl-E2/H (M00881)
